Path2Models BMID000000141827: Pyruvate metabolism
Organism: Hydrogenobaculum sp. 3684
22 reactions and 34 genes.
The model assigns no subsystems; reactions are grouped by the KEGG pathway of their KEGG reaction, so a group may be only a fragment of its pathway. Arrows are two-way because the pipeline did not curate directions.

1. Succinate:ubiquinone oxidoreductase (R02164), EC 1.3.5.1
   a ubiquinone + butanedioic acid <=> a ubiquinol + (2E)-but-2-enedioic acid  (intracellular)
   Genes: hyd:Hyd3684_0303 or hyd:Hyd3684_0623 or hyd:Hyd3684_0733
   Evidence: PMID 9847135

2. (S)-malate hydro-lyase (fumarate-forming) (R01082), EC 4.2.1.2
   (2S)-2-hydroxybutanedioate <=> (2E)-but-2-enedioic acid + H2O  (intracellular)
   Genes: hyd:Hyd3684_0481
   Evidence: PMID 9847135

3. Acetyl phosphate phosphohydrolase (R00317), EC 3.6.1.7
   (acetyloxy)phosphonic acid + H2O <=> acetate + phosphate + protium(1+)  (intracellular)
   Genes: hyd:Hyd3684_0167
   Evidence: PMID 9847135

4. Acetate:CoA ligase (ADP-forming) (R00229), EC 6.2.1.13
   ATP(3-) + acetate + 3'-phosphonatoadenosine 5'-{3-[(3R)-3-hydroxy-2,2-dimethyl-4-oxo-4-({3-oxo-3-[(2-sulfanylethyl)amino]propyl}amino)butyl] diphosphate} <=> adenosine 5'-(trihydrogen diphosphate) + 3'-phosphonatoadenosine 5'-(3-{(3R)-4-[(3-{[2-(acetylsulfanyl)ethyl]amino}-3-oxopropyl)amino]-3-hydroxy-2,2-dimethyl-4-oxobutyl} diphosphate) + phosphate  (intracellular)
   Genes: hyd:Hyd3684_0089
   Evidence: PMID 9847135

5. ATP:pyruvate 2-O-phosphotransferase (R00200), EC 2.7.1.40
   ATP(3-) + pyruvate <=> adenosine 5'-(trihydrogen diphosphate) + phosphoenolpyruvic acid + protium(1+)  (intracellular)
   Genes: hyd:Hyd3684_0567 or hyd:Hyd3684_1558 or hyd:Hyd3684_0959
   Evidence: PMID 9847135

6. Pyruvate:carbon-dioxide ligase (ADP-forming) (R00344), EC 6.4.1.1
   ATP(3-) + pyruvate + hydrogencarbonate(1-) <=> adenosine 5'-(trihydrogen diphosphate) + phosphate + 2-oxobutanedioic acid + protium(1+)  (intracellular)
   Genes: hyd:Hyd3684_0619 or hyd:Hyd3684_1411
   Evidence: PMID 9847135

7. Acetyl-CoA:carbon-dioxide ligase (ADP-forming) (R00742), EC 6.4.1.2
   ATP(3-) + 3'-phosphonatoadenosine 5'-(3-{(3R)-4-[(3-{[2-(acetylsulfanyl)ethyl]amino}-3-oxopropyl)amino]-3-hydroxy-2,2-dimethyl-4-oxobutyl} diphosphate) + hydrogencarbonate(1-) <=> adenosine 5'-(trihydrogen diphosphate) + phosphate + 3'-phosphonatoadenosine 5'-{3-[(3R)-4-{[3-({2-[(3-carboxylatoacetyl)sulfanyl]ethyl}amino)-3-oxopropyl]amino}-3-hydroxy-2,2-dimethyl-4-oxobutyl] diphosphate} + protium(1+)  (intracellular)
   Genes: hyd:Hyd3684_0336 or hyd:Hyd3684_0820 or hyd:Hyd3684_1016 or hyd:Hyd3684_1355
   Evidence: PMID 9847135

8. ATP:pyruvate,water phosphotransferase (R00199), EC 2.7.9.2
   ATP(3-) + pyruvate + H2O <=> 5'-O-phosphonatoadenosine + phosphoenolpyruvic acid + phosphate + 3 protium(1+)  (intracellular)
   Genes: hyd:Hyd3684_1558 or hyd:Hyd3684_0567
   Evidence: PMID 9847135

9. acetyl adenylate:CoA acetyltransferase (R00236), EC 6.2.1.1
   5'-O-[acetoxy(hydroxy)phosphoryl]adenosine + 3'-phosphonatoadenosine 5'-{3-[(3R)-3-hydroxy-2,2-dimethyl-4-oxo-4-({3-oxo-3-[(2-sulfanylethyl)amino]propyl}amino)butyl] diphosphate} <=> 5'-O-phosphonatoadenosine + 3'-phosphonatoadenosine 5'-(3-{(3R)-4-[(3-{[2-(acetylsulfanyl)ethyl]amino}-3-oxopropyl)amino]-3-hydroxy-2,2-dimethyl-4-oxobutyl} diphosphate) + protium(1+)  (intracellular)
   Genes: hyd:Hyd3684_0089
   Evidence: PMID 9847135

10. pyruvate:ferredoxin 2-oxidoreductase (CoA-acetylating) (R01196), EC 1.2.7.1
   2 reduced ferredoxin + 3'-phosphonatoadenosine 5'-(3-{(3R)-4-[(3-{[2-(acetylsulfanyl)ethyl]amino}-3-oxopropyl)amino]-3-hydroxy-2,2-dimethyl-4-oxobutyl} diphosphate) + dioxidocarbon + 2 H(+) <=> 2 oxidized ferredoxin + pyruvate + 3'-phosphonatoadenosine 5'-{3-[(3R)-3-hydroxy-2,2-dimethyl-4-oxo-4-({3-oxo-3-[(2-sulfanylethyl)amino]propyl}amino)butyl] diphosphate}  (intracellular)
   Genes: hyd:Hyd3684_0041 or hyd:Hyd3684_0042 or hyd:Hyd3684_0043 or hyd:Hyd3684_0044 or hyd:Hyd3684_1608 or hyd:Hyd3684_1609 or hyd:Hyd3684_1610 or hyd:Hyd3684_0327 or hyd:Hyd3684_1224
   Evidence: PMID 9847135

11. acetyl-CoA:enzyme N6-(dihydrolipoyl)lysine S-acetyltransferase (R02569), EC 2.3.1.12
   3'-phosphonatoadenosine 5'-(3-{(3R)-4-[(3-{[2-(acetylsulfanyl)ethyl]amino}-3-oxopropyl)amino]-3-hydroxy-2,2-dimethyl-4-oxobutyl} diphosphate) + Enzyme N6-(dihydrolipoyl)lysine <=> 3'-phosphonatoadenosine 5'-{3-[(3R)-3-hydroxy-2,2-dimethyl-4-oxo-4-({3-oxo-3-[(2-sulfanylethyl)amino]propyl}amino)butyl] diphosphate} + [Dihydrolipoyllysine-residue acetyltransferase] S-acetyldihydrolipoyllysine  (intracellular)
   Genes: hyd:Hyd3684_0041 or hyd:Hyd3684_0042 or hyd:Hyd3684_0043 or hyd:Hyd3684_0044 or hyd:Hyd3684_0327 or hyd:Hyd3684_1224 or hyd:Hyd3684_1608 or hyd:Hyd3684_1609 or hyd:Hyd3684_1610
   Evidence: PMID 9847135

12. acetyl-CoA:3-methyl-2-oxobutanoate C-acetyltransferase (thioester-hydrolysing (R01213), EC 2.3.3.13
   3'-phosphonatoadenosine 5'-(3-{(3R)-4-[(3-{[2-(acetylsulfanyl)ethyl]amino}-3-oxopropyl)amino]-3-hydroxy-2,2-dimethyl-4-oxobutyl} diphosphate) + 3-methyl-2-oxobutanoic acid + H2O <=> (2S)-2-hydroxy-2-(propan-2-yl)butanedioic acid + 3'-phosphonatoadenosine 5'-{3-[(3R)-3-hydroxy-2,2-dimethyl-4-oxo-4-({3-oxo-3-[(2-sulfanylethyl)amino]propyl}amino)butyl] diphosphate} + protium(1+)  (intracellular)
   Genes: hyd:Hyd3684_1178 or hyd:Hyd3684_1198
   Evidence: PMID 9847135

13. Acetyl-CoA:formate C-acetyltransferase (R00212), EC 2.3.1.54
   3'-phosphonatoadenosine 5'-(3-{(3R)-4-[(3-{[2-(acetylsulfanyl)ethyl]amino}-3-oxopropyl)amino]-3-hydroxy-2,2-dimethyl-4-oxobutyl} diphosphate) + formate <=> 3'-phosphonatoadenosine 5'-{3-[(3R)-3-hydroxy-2,2-dimethyl-4-oxo-4-({3-oxo-3-[(2-sulfanylethyl)amino]propyl}amino)butyl] diphosphate} + pyruvate  (intracellular)
   Genes: hyd:Hyd3684_0041 or hyd:Hyd3684_0042 or hyd:Hyd3684_0043 or hyd:Hyd3684_0044 or hyd:Hyd3684_0327 or hyd:Hyd3684_1224 or hyd:Hyd3684_1608 or hyd:Hyd3684_1609 or hyd:Hyd3684_1610
   Evidence: PMID 9847135

14. NTP:pyruvate O2-phosphotransferase (R02320), EC 2.7.1.40
   nucleoside triphosphate + pyruvate <=> nucleoside diphosphate + phosphoenolpyruvic acid  (intracellular)
   Genes: hyd:Hyd3684_0567 or hyd:Hyd3684_1558
   Evidence: PMID 9847135

15. pyruvate:thiamin diphosphate acetaldehydetransferase (decarboxylating) (R00014), EC 4.1.1.1
   pyruvate + 3-[(4-amino-2-methylpyrimidin-5-yl)methyl]-5-[2-(diphosphooxy)ethyl]-4-methyl-1,3-thiazol-3-ium + protium(1+) <=> 3-[(4-amino-2-methylpyrimidin-5-yl)methyl]-2-(1-hydroxyethyl)-5-(2-diphosphoethyl)-4-methyl-1,3-thiazol-3-ium + dioxidocarbon  (intracellular)
   Genes: hyd:Hyd3684_0041 or hyd:Hyd3684_0042 or hyd:Hyd3684_0043 or hyd:Hyd3684_0044 or hyd:Hyd3684_0327 or hyd:Hyd3684_1224 or hyd:Hyd3684_1608 or hyd:Hyd3684_1609 or hyd:Hyd3684_1610 or hyd:Hyd3684_1196 or hyd:Hyd3684_1197
   Evidence: PMID 9847135

16. oxaloacetate carboxy-lyase (pyruvate-forming) (R00217), EC 1.1.1.38
   2-oxobutanedioic acid + protium(1+) <=> pyruvate + dioxidocarbon  (intracellular)
   Genes: hyd:Hyd3684_0619 or hyd:Hyd3684_1411
   Evidence: PMID 9847135

17. (R)-Lactate:NAD+ oxidoreductase (R00704), EC 1.1.1.28
   (R)-lactate + adenosine 5'-{3-[1-(3-carbamoylpyridinio)-1,4-anhydro-D-ribitol-5-yl] diphosphate} <=> pyruvate + adenosine 5'-{3-[1-(3-carbamoyl-1,4-dihydropyridin-1-yl)-1,4-anhydro-D-ribitol-5-yl] diphosphate} + H(+)  (intracellular)
   Genes: hyd:Hyd3684_0828
   Evidence: PMID 9847135

18. (S)-malate:NAD+ oxidoreductase (R00342), EC 1.1.1.299
   2-oxobutanedioic acid + adenosine 5'-{3-[1-(3-carbamoyl-1,4-dihydropyridin-1-yl)-1,4-anhydro-D-ribitol-5-yl] diphosphate} + H(+) <=> (2S)-2-hydroxybutanedioate + adenosine 5'-{3-[1-(3-carbamoylpyridinio)-1,4-anhydro-D-ribitol-5-yl] diphosphate}  (intracellular)
   Genes: hyd:Hyd3684_0596
   Evidence: PMID 9847135

19. enzyme N6-(dihydrolipoyl)lysine:NAD+ oxidoreductase (R07618), EC 1.8.1.4
   Enzyme N6-(dihydrolipoyl)lysine + adenosine 5'-{3-[1-(3-carbamoylpyridinio)-1,4-anhydro-D-ribitol-5-yl] diphosphate} <=> Enzyme N6-(lipoyl)lysine + adenosine 5'-{3-[1-(3-carbamoyl-1,4-dihydropyridin-1-yl)-1,4-anhydro-D-ribitol-5-yl] diphosphate} + H(+)  (intracellular)
   Genes: hyd:Hyd3684_0082 or hyd:Hyd3684_0327 or hyd:Hyd3684_0524 or hyd:Hyd3684_1224 or hyd:Hyd3684_1412 or hyd:Hyd3684_1413
   Evidence: PMID 9847135

20. R03270, EC 1.2.4.1
   3-[(4-amino-2-methylpyrimidin-5-yl)methyl]-2-(1-hydroxyethyl)-5-(2-diphosphoethyl)-4-methyl-1,3-thiazol-3-ium + Enzyme N6-(lipoyl)lysine <=> [Dihydrolipoyllysine-residue acetyltransferase] S-acetyldihydrolipoyllysine + 3-[(4-amino-2-methylpyrimidin-5-yl)methyl]-5-[2-(diphosphooxy)ethyl]-4-methyl-1,3-thiazol-3-ium  (intracellular)
   Genes: hyd:Hyd3684_0041 or hyd:Hyd3684_0042 or hyd:Hyd3684_0043 or hyd:Hyd3684_0044 or hyd:Hyd3684_0327 or hyd:Hyd3684_1224 or hyd:Hyd3684_1608 or hyd:Hyd3684_1609 or hyd:Hyd3684_1610
   Evidence: PMID 9847135

21. (S)-malate:NADP+ oxidoreductase (R00343), EC 1.1.1.299
   (2S)-2-hydroxybutanedioate + 2'-O-phosphonatoadenosine 5'-{3-[1-(3-carbamoylpyridinio)-1,4-anhydro-D-ribitol-5-yl] diphosphate} <=> 2-oxobutanedioic acid + 2'-O-phosphonatoadenosine 5'-{3-[1-(3-carbamoyl-1,4-dihydropyridin-1-yl)-1,4-anhydro-D-ribitol-5-yl] diphosphate} + H(+)  (intracellular)
   Genes: hyd:Hyd3684_0596
   Evidence: PMID 9847135

22. ATP:acetate adenylyltransferase (R00316), EC 6.2.1.1
   ATP(3-) + acetate <=> diphosphate + 5'-O-[acetoxy(hydroxy)phosphoryl]adenosine  (intracellular)
   Genes: hyd:Hyd3684_0089
   Evidence: PMID 9847135

Genes: hyd:Hyd3684_0041, hyd:Hyd3684_0042, hyd:Hyd3684_0043, hyd:Hyd3684_0044, hyd:Hyd3684_1608, hyd:Hyd3684_1609, hyd:Hyd3684_1610, hyd:Hyd3684_0327, hyd:Hyd3684_1224, hyd:Hyd3684_1558, hyd:Hyd3684_0567, hyd:Hyd3684_0596, hyd:Hyd3684_0959, hyd:Hyd3684_0089, hyd:Hyd3684_0082, hyd:Hyd3684_0524, hyd:Hyd3684_1412, hyd:Hyd3684_1413, hyd:Hyd3684_0619, hyd:Hyd3684_1411, hyd:Hyd3684_0481, hyd:Hyd3684_0336, hyd:Hyd3684_0820, hyd:Hyd3684_1016, hyd:Hyd3684_1355, hyd:Hyd3684_1196, hyd:Hyd3684_1197, hyd:Hyd3684_1178, hyd:Hyd3684_1198, hyd:Hyd3684_0303, hyd:Hyd3684_0623, hyd:Hyd3684_0733, hyd:Hyd3684_0828, hyd:Hyd3684_0167